536232.3 (emmamglass/PATHGENN): Folate biosynthesis
Organism: Clostridium botulinum A2 str. Kyoto
13 reactions and 21 genes.
The model file names no subsystems; reactions are grouped by the subsystem or pathway that their identifiers have in BiGG, VMH, KEGG or MetaCyc, so a group may be only a fragment of its pathway.
Gene identifiers with a prefix, such as fva:FV113G1_34140, appear to be sequence matches in KEGG and can belong to other species.

reaction | equation | compartment | EC | gene rule | PMID
Gtp 8,9-Hydrolase | H2O + GTP → Formamidopyrimidine nucleoside triphosphate + H+ | cytosol | 3.5.4.16 | fva:FV113G1_34140 or wsu:WS2117 or cby:CLM_1797 | -
Formamidopyrimidine Nucleoside Triphosphate Amidohydrolase | H2O + Formamidopyrimidine nucleoside triphosphate ⇌ 2,5-Diaminopyrimidine nucleoside triphosphate + Formate + H+ | cytosol | 3.5.4.16 | fva:FV113G1_34140 or wsu:WS2117 or cby:CLM_1797 | -
2,5-Diaminopyrimidine Nucleoside Triphosphate Mutase | 2,5-Diaminopyrimidine nucleoside triphosphate ⇌ 2,5-Diamino-6-(5'-triphosphoryl-3',4'-trihydroxy-2'-oxopentyl)- amino-4-oxopyrimidine | cytosol | 3.5.4.16 | fva:FV113G1_34140 or wsu:WS2117 or cby:CLM_1797 | -
2-Amino-4-Hydroxy-6-(Erythro-1,2,3-Trihydroxypropyl) Dihydropteridine Triphosphate Hydrolase | 2,5-Diamino-6-(5'-triphosphoryl-3',4'-trihydroxy-2'-oxopentyl)- amino-4-oxopyrimidine → 7,8-Dihydroneopterin 3'-triphosphate + H2O | cytosol | 3.5.4.16 | fva:FV113G1_34140 or wsu:WS2117 or cby:CLM_1797 | -
2-Amino-4-Hydroxy-6-(Erythro-1,2,3-Trihydroxypropyl) Dihydropteridine Triphosphate Lyase | 7,8-Dihydroneopterin 3'-triphosphate ⇌ Triphosphate + 6-Pyruvoyltetrahydropterin | cytosol | 4.2.3.12 | cbo:CBO1554 or cby:CLM_0969 | -
7,8-Dihydroneopterin 3'-Triphosphate Acetaldehyde-Lyase (6-Carboxy-5,6,7,8-Tetrahydropterin And Triphosphate-Forming) | H2O + 7,8-Dihydroneopterin 3'-triphosphate ⇌ 2-amino-4-oxo-3,4,5,6,7,8-hexahydropteridine-6-carboxylate + H+ + Acetaldehyde + Triphosphate | cytosol | 4.1.2.50 | cbo:CBO1554 or cby:CLM_0969 | -
Molybdenum Cofactor Biosynthesis Protein 1 | H2O + GTP → 8-amino-2,12,12-trihydroxy-4,4a,5a,6,9,10,11,11a,12,12a-decahydro-[1,3,2]dioxaphosphinino[4',5':5,6]pyrano[3,2-g]pteridine 2-oxide + PPi + H+ | cytosol | 4.1.99.18 | dsd:GD606_03220 or mig:Metig_1758 or tphg:FUT81_11845 or asul:DFR86_09155 or fmo:C4N19_09315 or bdh:GV66_08065 or cob:COB47_0766 or bip:Bint_1384 or mett:CIT01_06240 or cbo:CBO1940 | -
Dihydroneopterin Aldolase | Dihydroneopterin ⇌ Glycolaldehyde + 6-hydroxymethyl dihydropterin | cytosol | 4.1.2.25 | cby:CLM_0973 | -
2-amino-4-hydroxy-6-hydroxymethyldihydropteridine diphosphokinase | 6-hydroxymethyl dihydropterin + ATP ⇌ 2-Amino-4-hydroxy-6-hydroxymethyl-7-8-dihydropteridinediphosphate + AMP + 2 H+ | cytosol | 2.7.6.3 | cby:CLM_0973 or mjh:JH146_0537 | -
(2-amino-4-hydroxy-7,8-dihydropteridin-6-yl)methyl-diphosphate:4-aminobenzoate 2-amino-4-hydroxydihydropteridine-6-methenyltransferase | ABEE + 2-Amino-4-hydroxy-6-hydroxymethyl-7-8-dihydropteridinediphosphate → PPi + Dihydropteroate | cytosol | 2.5.1.15 | cby:CLM_0970 | -
7,8-dihydrofolate synthetase | Dihydropteroate + ATP + L-Glutamate → ADP + Phosphate + H+ + Dihydrofolate | cytosol | 6.3.2.12, 6.3.2.17 | cby:CLM_3575 or erm:EYR00_09860 | -
2-Amino-4-hydroxy-6-hydroxymethyl-7,8-dihydropteridine:4- | ABEE + 6-hydroxymethyl dihydropterin ⇌ H2O + Dihydropteroate | cytosol | 2.5.1.15 | cby:CLM_0970 | -
7-carboxy-7-carbaguanine:ammonia ligase (ADP-forming) | 2-amino-4-oxo-4,7-dihydro-3H-pyrrolo[2,3-d]pyrimidine-5-carboxylate + ATP + NH3 → 7-Cyano-7-deazaguanine + H2O + ADP + Phosphate + H+ | cytosol | 6.3.4.20 | cby:CLM_1798 | -